workspaceFinalTests12thSep (franciscozorrilla/Chalmers-iGEM2018): N-acetylglucosaminyldiphosphoundecaprenol
Organism: an organism or community that the file does not name
3 reactions.

1. glycerol teichoic acid synthesis (no sub, n=25) (r191), EC 2.4.1.187
   N-Acetyl-D-glucosamine + 25 CDPglycerol + UDP-N-acetyl-D-mannosamine → glycerol teichoic acid (n=25), unlinked, unsubstituted + UDP + 25 CMP  (system)

2. glycerol techoic acid synthesis (D-ala, n=25) (r192), EC 2.4.1.187
   N-Acetyl-D-glucosamine + 25 D-Alanine + 25 ATP + 25 CDPglycerol + UDP-N-acetyl-D-mannosamine → 25 AMP + glycerol teichoic acid (n=25), unlinked, D-ala substituted + 25 Diphosphate + UDP + 25 CMP  (system)

3. glycerol teichoic acid synthesis (n=25, glucose sub) (r193), EC 2.4.1.187
   N-Acetyl-D-glucosamine + 25 CDPglycerol + UDP-N-acetyl-D-mannosamine + 25 UDPglucose → glycerol teichoic acid (n=25), unlinked, glucose substituted + 26 UDP + 25 CMP  (system)